A KEGG organism pathway
Organism: Pseudomonas sp. NS1(2017) (Prokaryotes > Bacteria > other Gammaproteobacteria > Pseudomonas)
Genes are placed on KEGG's reference pathway by orthology. The organism may not use every step.
Only part of this genome's gene assignments is listed here.

Reactions:
* Nitrite => Ammonia. Ammonia + 3 NAD+ + 2 H2O <=> Nitrite + 3 NADH + 3 H+ (R00787, EC 1.7.1.15). Catalysed by nitrite reductase (NADH) large subunit: CI807_23550; nitrite reductase (NADH) small subunit: nirD (CI807_23545).
* Carbamoyl phosphate => Carbamate. ATP + Carbamate <=> ADP + Carbamoyl phosphate (R01395, EC 2.7.2.2). Catalysed by carbamate kinase: arcC (CI807_30690).
* Ammonia => L-Glutamine. ATP + L-Glutamate + Ammonia <=> ADP + Orthophosphate + L-Glutamine (R00253, EC 6.3.1.2). Catalysed by glutamine synthetase: CI807_04955, CI807_04965, glnA (CI807_08415), CI807_14430, CI807_19725, CI807_26480.
* L-Glutamate <=> Ammonia. L-Glutamate + NAD+ + H2O <=> 2-Oxoglutarate + Ammonia + NADH + H+ (R00243, EC 1.4.1.2). Catalysed by glutamate dehydrogenase: CI807_23930.
* L-Glutamate <=> Ammonia. L-Glutamate + NADP+ + H2O <=> 2-Oxoglutarate + Ammonia + NADPH + H+ (R00248, EC 1.4.1.13, 1.4.1.4). Catalysed by glutamate dehydrogenase (NADP+): CI807_02065; glutamate synthase (NADPH) large chain: CI807_08775; glutamate synthase (NADPH) small chain: CI807_08780.
* L-Glutamine => L-Glutamate. 2 L-Glutamate + NADP+ <=> L-Glutamine + 2-Oxoglutarate + NADPH + H+ (R00114, EC 1.4.1.13). Catalysed by glutamate synthase (NADPH) large chain: CI807_08775; glutamate synthase (NADPH) small chain: CI807_08780.
* CO2 => HCO3-. HCO3- + H+ <=> CO2 + H2O (R10092, EC 4.2.1.1). Catalysed by carbonic anhydrase: CI807_06730, CI807_10175.
* 2-Nitropropane => Nitrite. Ethylnitronate + Oxygen + Reduced FMN <=> Acetaldehyde + Nitrite + FMN + H2O (R00025, EC 1.13.12.16). Catalysed by nitronate monooxygenase: CI807_03250, CI807_22895.
* Formamide => Ammonia + Formate. Formamide + H2O <=> Formate + Ammonia (R00524, EC 3.5.1.49). Catalysed by formamidase: CI807_12030.
* Nitrile => Ammonia. Nitrile + 2 H2O <=> Carboxylate + Ammonia (R00540, EC 3.5.5.1). Catalysed by nitrilase: CI807_20310.

Name of this pathway: Nitrogen metabolism - Pseudomonas sp. NS1(2017)
KEGG pathway psns00910
Class: Metabolism > Energy metabolism

The biological process of the nitrogen cycle is a complex interplay among different microorganisms catalyzing different reactions, where nitrogen is found in various oxidation states ranging from +5 in nitrate to -3 in ammonia. The core nitrogen cycle involves four reduction pathways and two oxidation pathways. Nitrogen fixation is the process of reducing atmospheric molecular nitrogen to ammonia, a biologically useful reduced form incorporated into amino acids and other vital compounds. The ability of fixing atmospheric nitrogen by the nitrogenase enzyme complex is present in restricted prokaryotes (diazotrophs). The other reduction pathways are assimilatory nitrate reduction and dissimilatory nitrate reduction both for conversion to ammonia, and denitrification. Denitrification is a respiration in which nitrate or nitrite is reduced as a terminal electron acceptor under low oxygen or anoxic conditions, producing gaseous nitrogen compounds (N2, NO and N2O) to the atmosphere. The two oxidation pathways are nitrification and anaerobic ammonium oxidation (anammox). Nitrification is the oxidation of ammonia (NH3) with oxygen into nitrite followed by the oxidation of nitrite into nitrate. The first step is performed by ammonia-oxidizing microorganisms (e.g., Nitrosomonas and Nitrosococcus) and the second step by nitrite-oxidizing microorganisms (e.g., Nitrobacter). Anammox is a biochemical process of oxidizing ammonium (NH4+) into dinitrogen gas (N2) using nitrite as an electron acceptor. It occurs in the anammoxosome, a membrane bound compartment inside the cytoplasm, of anammox bacteria (e.g., Planctomycetes).
